Homo sapiens (draeger-lab/SBTabEditor): Chondroitin synthesis
Organism: Homo sapiens
45 reactions and 41 genes.

- UDPgalactose + Xyl-L-Ser (protein) -> H+ + Gal-Xyl-L-Ser (protein) + UDP in the golgi apparatus. UDP-D-galactose:D-xylose galactosyltransferase, Golgi apparatus, encoded by B4GALT7.
- Gal-Xyl-L-Ser (protein) + UDPgalactose -> H+ + (Gal)2-Xyl-L-Ser (protein) + UDP in the golgi apparatus. UDP-D-galactose:galactosylxylose galactosyltransferase, Golgi apparatus (EC 2.4.1.134), encoded by B3GALT6.
- (Gal)2-Xyl-L-Ser (protein) + UDP-D-glucuronate -> Chondroitin sulfate/heparan sulfate linkage region (GlcA-(Gal)2-Xyl-L-Ser (protein)) + H+ + UDP in the golgi apparatus. UDP-D-glucuronate:galactosylgalactosylxylose glucuronosyltransferase, Golgi apparatus, encoded by B3GAT1 or B3GAT1 or B3GAT2 or B3GAT3.
- Chondroitin sulfate/heparan sulfate linkage region (GlcA-(Gal)2-Xyl-L-Ser (protein)) + UDP-N-acetyl-D-galactosamine -> Chondroitin sulfate precursor (GalNAc-GlcA-(Gal)2-Xyl-L-Ser (protein)) + H+ + UDP in the golgi apparatus. UDPGal-chondroitin acetylgalactosaminyltransferase I, Golgi, encoded by CSGALNACT1 or CSGALNACT2.
- Chondroitin sulfate precursor (GalNAc-GlcA-(Gal)2-Xyl-L-Ser (protein)) + 2 3'-Phosphoadenylyl sulfate -> Chondroitin sulfate A (GalNAc4S-GlcA), B (IdoA2S-GalNAc4S), and E (GalNAc4,6diS-GlcA), precursor 1 + 2 H+ + 2 Adenosine 3',5'-bisphosphate in the golgi apparatus. Chondroitin 4-sulfotransferase, Golgi apparatus, encoded by CHST13 or CHST14 or CHST11 or CHST12.
- Chondroitin sulfate A (GalNAc4S-GlcA), B (IdoA2S-GalNAc4S), and E (GalNAc4,6diS-GlcA), precursor 1 + UDP-D-glucuronate -> Chondroitin sulfate A (GalNAc4S-GlcA) and B (IdoA2S-GalNAc4S), precursor 2 + H+ + UDP in the golgi apparatus. Chondroitin glucuronyltransferase II, Golgi apparatus, encoded by (CHPF and CHSY1) or CHPF2 or CHSY3.
- Chondroitin sulfate A (GalNAc4S-GlcA) and B (IdoA2S-GalNAc4S), precursor 2 + UDP-N-acetyl-D-glucosamine -> Chondroitin sulfate A (GalNAc4S-GlcA) and B (IdoA2S-GalNAc4S), precursor 3 + H+ + UDP in the golgi apparatus. Uridine diphosphoacetylgalactosamine-chondroitin acetylgalactosaminyltransferase II, Golgi, encoded by CSGALNACT2 or (CHPF and CHSY1) or CHSY3 or CSGALNACT1.
- Chondroitin sulfate A (GalNAc4S-GlcA) and B (IdoA2S-GalNAc4S), precursor 3 -> Chondroitin sulfate B (IdoA2S-GalNAc4S), precursor 4 in the golgi apparatus. Chondroitin-glucuronate 5-epimerase, no gene assigned.
- Chondroitin sulfate B (IdoA2S-GalNAc4S), precursor 4 + 3'-Phosphoadenylyl sulfate -> Chondroitin sulfate B (IdoA2S-GalNAc4s), precursor 5 + H+ + Adenosine 3',5'-bisphosphate in the golgi apparatus. Chondroitin 4-sulfotransferase, Golgi apparatus, encoded by CHST11 or CHST13 or CHST14 or CHST12.
- Chondroitin sulfate B (IdoA2S-GalNAc4s), precursor 5 + 3'-Phosphoadenylyl sulfate -> Chondroitin sulfate B / dermatan sulfate (IdoA2S-GalNAc4S) proteoglycan + H+ + Adenosine 3',5'-bisphosphate in the golgi apparatus. Uronyl 2-sulfotransferase, Golgi, encoded by UST.
- Chondroitin sulfate A (GalNAc4S-GlcA) and B (IdoA2S-GalNAc4S), precursor 3 + 3'-Phosphoadenylyl sulfate -> Chondroitin sulfate A (GalNAc4S-GlcA) proteoglycan + H+ + Adenosine 3',5'-bisphosphate in the golgi apparatus. Chondroitin 4-sulfotransferase, Golgi apparatus, encoded by CHST13 or CHST14 or CHST11 or CHST12.
- Chondroitin sulfate A (GalNAc4S-GlcA), B (IdoA2S-GalNAc4S), and E (GalNAc4,6diS-GlcA), precursor 1 + 2 3'-Phosphoadenylyl sulfate -> Chondroitin sulfate E (GalNAc4,6diS-GlcA), precursor 2 + 2 H+ + 2 Adenosine 3',5'-bisphosphate in the golgi apparatus. Chondroitin 6-sulfotransferase, Golgi apparatus, encoded by CHST7.
- Chondroitin sulfate E (GalNAc4,6diS-GlcA), precursor 2 + UDP-D-glucuronate -> Chondroitin sulfate E (GalNAc4,6diS-GlcA), precursor 3 + H+ + UDP in the golgi apparatus. Chondroitin glucuronyltransferase II, Golgi apparatus, encoded by (CHPF and CHSY1) or CHPF2 or CHSY3.
- Chondroitin sulfate E (GalNAc4,6diS-GlcA), precursor 3 + UDP-N-acetyl-D-glucosamine -> Chondroitin sulfate E (GalNAc4,6diS-GlcA), precursor 4 + H+ + UDP in the golgi apparatus. Uridine diphosphoacetylgalactosamine-chondroitin acetylgalactosaminyltransferase II, Golgi, encoded by CSGALNACT2 or (CHPF and CHSY1) or CHSY3 or CSGALNACT1.
- Chondroitin sulfate E (GalNAc4,6diS-GlcA), precursor 4 + 3'-Phosphoadenylyl sulfate -> Chondroitin sulfate E (GalNAc4,6diS-GlcA), precursor 5a + H+ + Adenosine 3',5'-bisphosphate in the golgi apparatus. Chondroitin 4-sulfotransferase, Golgi apparatus, encoded by CHST13 or CHST14 or CHST11 or CHST12.
- Chondroitin sulfate E (GalNAc4,6diS-GlcA), precursor 5a + 3'-Phosphoadenylyl sulfate -> Chondroitin sulfate E (GalNAc4,6diS-GlcA) proteoglycan + H+ + Adenosine 3',5'-bisphosphate in the golgi apparatus. Chondroitin 6-sulfotransferase, Golgi apparatus, encoded by CHST7.
- Chondroitin sulfate E (GalNAc4,6diS-GlcA), precursor 4 + 3'-Phosphoadenylyl sulfate -> Chondroitin sulfate E (GalNAc4,6diS-GlcA), precursor 5b + H+ + Adenosine 3',5'-bisphosphate in the golgi apparatus. Chondroitin 6-sulfotransferase, Golgi apparatus, encoded by CHST3 or CHST7.
- Chondroitin sulfate E (GalNAc4,6diS-GlcA), precursor 5b + 3'-Phosphoadenylyl sulfate -> Chondroitin sulfate E (GalNAc4,6diS-GlcA) proteoglycan + H+ + Adenosine 3',5'-bisphosphate in the golgi apparatus. Chondroitin 4-sulfotransferase, Golgi apparatus, no gene assigned.
- Chondroitin sulfate precursor (GalNAc-GlcA-(Gal)2-Xyl-L-Ser (protein)) + 2 3'-Phosphoadenylyl sulfate -> Chondroitin sulfate C (GalNAc6S-GlcA) and D (GlcNAc6S-GlcA2S), precursor 1 + 2 H+ + 2 Adenosine 3',5'-bisphosphate in the golgi apparatus. Chondroitin 6-sulfotransferase, Golgi apparatus, encoded by CHST3 or CHST7.
- Chondroitin sulfate C (GalNAc6S-GlcA) and D (GlcNAc6S-GlcA2S), precursor 1 + UDP-D-glucuronate -> Chondroitin sulfate C (GalNAc6S-GlcA), precursor 2 + H+ + UDP in the golgi apparatus. Chondroitin glucuronyltransferase II, Golgi apparatus, encoded by (CHPF and CHSY1) or CHPF2 or CHSY3.
- Chondroitin sulfate C (GalNAc6S-GlcA), precursor 2 + UDP-N-acetyl-D-glucosamine -> Chondroitin sulfate C (GalNAc6S-GlcA), precursor 3 + H+ + UDP in the golgi apparatus. Uridine diphosphoacetylgalactosamine-chondroitin acetylgalactosaminyltransferase II, Golgi, encoded by CSGALNACT2 or (CHPF and CHSY1) or CHSY3 or CSGALNACT1.
- Chondroitin sulfate C (GalNAc6S-GlcA), precursor 3 + 3'-Phosphoadenylyl sulfate -> Chondroitin sulfate C (GalNAc6S-GlcA) proteoglycan + H+ + Adenosine 3',5'-bisphosphate in the golgi apparatus. Chondroitin 6-sulfotransferase, Golgi apparatus, encoded by CHST3 or CHST7.
- Chondroitin sulfate C (GalNAc6S-GlcA) and D (GlcNAc6S-GlcA2S), precursor 1 + 3'-Phosphoadenylyl sulfate -> Chondroitin sulfate D (GlcNAc6S-GlcA2S) precursor 2 + H+ + Adenosine 3',5'-bisphosphate in the golgi apparatus. Chondroitin 2-sulfotransferase, Golgi, encoded by UST.
- Chondroitin sulfate D (GlcNAc6S-GlcA2S) precursor 2 + UDP-D-glucuronate -> Chondroitin sulfate D (GlcNAc6S-GlcA2S), precursor 3 + H+ + UDP in the golgi apparatus. Chondroitin glucuronyltransferase II, Golgi apparatus, encoded by (CHPF and CHSY1) or CHPF2 or CHSY3.
- Chondroitin sulfate D (GlcNAc6S-GlcA2S), precursor 3 + UDP-N-acetyl-D-glucosamine -> Chondroitin sulfate D (GlcNAc6S-GlcA2S), precursor 4 + H+ + UDP in the golgi apparatus. Uridine diphosphoacetylgalactosamine-chondroitin acetylgalactosaminyltransferase II, Golgi, encoded by CSGALNACT2 or (CHPF and CHSY1) or CHSY3 or CSGALNACT1.
- Chondroitin sulfate D (GlcNAc6S-GlcA2S), precursor 4 + 3'-Phosphoadenylyl sulfate -> Chondroitin sulfate D (GlcNAc6S-GlcA2S), precursor 5 + H+ + Adenosine 3',5'-bisphosphate in the golgi apparatus. Chondroitin 6-sulfotransferase, Golgi apparatus, encoded by CHST3 or CHST7.
- Chondroitin sulfate D (GlcNAc6S-GlcA2S), precursor 5 + 3'-Phosphoadenylyl sulfate -> Chondroitin sulfate D (GlcNAc6S-GlcA2S) proteoglycan + H+ + Adenosine 3',5'-bisphosphate in the golgi apparatus. Chondroitin 2-sulfotransferase, Golgi, encoded by UST.
- Chondroitin sulfate C (GalNAc6S-GlcA) and D (GlcNAc6S-GlcA2S), precursor 1 + 2 3'-Phosphoadenylyl sulfate -> Chondroitin sulfate E (GalNAc4,6diS-GlcA), precursor 2 + 2 H+ + 2 Adenosine 3',5'-bisphosphate in the golgi apparatus. Chondroitin 4-sulfotransferase, Golgi apparatus, no gene assigned.
- Chondroitin sulfate/heparan sulfate linkage region (GlcA-(Gal)2-Xyl-L-Ser (protein)) + UDP-N-acetyl-D-glucosamine -> H+ + Heparan sulfate, precursor 1 + UDP in the golgi apparatus. Alpha-N-acetylglucosaminyltransferase I, Golgi apparatus, encoded by EXTL3 or EXTL2.
- Heparan sulfate, precursor 1 + UDP-D-glucuronate -> H+ + Heparan sulfate, precursor 2 + UDP in the golgi apparatus. Heparan glucuronyltransferase II, encoded by (EXT1 and EXT2) or (EXT1 and EXT2).
- Heparan sulfate, precursor 2 + UDP-N-acetyl-D-glucosamine -> H+ + Heparan sulfate, precursor 3 + UDP in the golgi apparatus. Alpha-N-acetylglucosaminyltransferase II, encoded by (EXT1 and EXT2) or (EXT1 and EXT2) or EXTL3 or EXTL1.
- Heparan sulfate, precursor 3 + UDP-D-glucuronate -> H+ + Heparan sulfate, precursor 4 + UDP in the golgi apparatus. Heparan glucuronyltransferase II, encoded by (EXT1 and EXT2) or (EXT1 and EXT2).
- Heparan sulfate, precursor 4 + UDP-N-acetyl-D-glucosamine -> H+ + Heparan sulfate, precursor 5 + UDP in the golgi apparatus. Alpha-N-acetylglucosaminyltransferase II, encoded by (EXT1 and EXT2) or (EXT1 and EXT2) or EXTL3 or EXTL1.
- Heparan sulfate, precursor 5 + UDP-D-glucuronate -> H+ + Heparan sulfate, precursor 6 + UDP in the golgi apparatus. Heparan glucuronyltransferase II, encoded by (EXT1 and EXT2) or (EXT1 and EXT2).
- Heparan sulfate, precursor 6 + UDP-N-acetyl-D-glucosamine -> H+ + Heparan sulfate, precursor 7 + UDP in the golgi apparatus. Alpha-N-acetylglucosaminyltransferase II, encoded by (EXT1 and EXT2) or (EXT1 and EXT2) or EXTL3 or EXTL1.
- Heparan sulfate, precursor 7 + UDP-D-glucuronate -> H+ + Heparan sulfate, precursor 8 + UDP in the golgi apparatus. Heparan glucuronyltransferase II, encoded by (EXT1 and EXT2) or (EXT1 and EXT2).
- Heparan sulfate, precursor 8 + UDP-N-acetyl-D-glucosamine -> H+ + Heparan sulfate, precursor 9 + UDP in the golgi apparatus. Alpha-N-acetylglucosaminyltransferase II, encoded by (EXT1 and EXT2) or (EXT1 and EXT2) or EXTL3 or EXTL1.
- 4 H2O + Heparan sulfate, precursor 9 + 4 3'-Phosphoadenylyl sulfate -> 4 Acetate + 4 H+ + Heparan sulfate, precursor 10 + 4 Adenosine 3',5'-bisphosphate in the golgi apparatus. GlcNAc N-deacetylase / N-sulfotransferase, encoded by NDST3 or NDST4 or NDST1 or NDST2.
- Heparan sulfate, precursor 10 -> Heparan sulfate, precursor 11 in the golgi apparatus. Heparosan-N-sulfate-glucuronate 5-epimerase, encoded by GLCE.
- Heparan sulfate, precursor 11 + 2 3'-Phosphoadenylyl sulfate -> 2 H+ + Heparan sulfate, precursor 12 + 2 Adenosine 3',5'-bisphosphate in the golgi apparatus. Uronyl 2-sulfotransferase, Golgi, encoded by HS2ST1.
- Heparan sulfate, precursor 12 + 3 3'-Phosphoadenylyl sulfate -> 3 H+ + Heparan sulfate, precursor 13 + 3 Adenosine 3',5'-bisphosphate in the golgi apparatus. Heparan sulfate 6-sulfotransferase, Golgi apparatus, encoded by HS6ST2 or HS6ST3 or HS6ST1 or HS6ST2.
- Heparan sulfate, precursor 13 + 3'-Phosphoadenylyl sulfate -> H+ + Heparan sulfate, precursor 14 + Adenosine 3',5'-bisphosphate in the golgi apparatus. Heparin-glucosamine 3-O-sulfotransferase, encoded by HS3ST4 or HS3ST1 or HS3ST5.
- Heparan sulfate, precursor 14 + 3'-Phosphoadenylyl sulfate -> H+ + Heparan sulfate, precursor 15 + Adenosine 3',5'-bisphosphate in the golgi apparatus. Heparin-glucosamine 3-O-sulfotransferase, encoded by HS3ST4 or HS3ST2 or HS3ST5.
- Heparan sulfate, precursor 15 + 3'-Phosphoadenylyl sulfate -> H+ + Heparan sulfate proteoglycan + Adenosine 3',5'-bisphosphate in the golgi apparatus. Heparin-glucosamine 3-O-sulfotransferase, encoded by HS3ST3B1 or HS3ST4 or HS3ST3A1 or HS3ST6.
- Protein-linked serine residue (glycosaminoglycan attachment site) + UDP-D-xylose -> H+ + UDP + Xyl-L-Ser (protein) in the endoplasmic reticulum. UDP-xylose:protein xylosyltransferase, endoplasmic reticulum, encoded by XYLT1 or XYLT2.